modelKMX_BGL (edkerk/pcSecYeastSpecies): Reactions with no subsystem (part 1 of 113)
Organism: an organism or community that the file does not name
17128 reactions and 738 genes.

- acetaldehyde + H2O + NAD -> 2 H+ + acetate + NADH in the mitochondrion. Acetaldehyde:NAD+ oxidoreductase, encoded by KLMA_20673.
- acetaldehyde + H2O + NAD -> 2 H+ + acetate + NADH in the mitochondrion. Acetaldehyde:NAD+ oxidoreductase, encoded by KLMA_50012.
- acetaldehyde + H2O + NAD -> 2 H+ + acetate + NADH in the mitochondrion. Acetaldehyde:NAD+ oxidoreductase, encoded by KLMA_40404.
- acetaldehyde + H2O + NAD -> 2 H+ + acetate + NADH in the mitochondrion. Acetaldehyde:NAD+ oxidoreductase, encoded by KLMA_10742.
- acetaldehyde + H2O + NAD -> 2 H+ + acetate + NADH in the mitochondrion. Acetaldehyde:NAD+ oxidoreductase, encoded by KLMA_20672.
- H+ + acetaldehyde + NADPH -> NADP(+) + ethanol in the mitochondrion. Ethanol:NADP+ oxidoreductase, encoded by KLMA_40102.
- acetaldehyde + H2O + NADP(+) -> 2 H+ + acetate + NADPH in the mitochondrion. Acetaldehyde:NADP+ oxidoreductase, encoded by KLMA_20673.
- acetaldehyde + H2O + NADP(+) -> 2 H+ + acetate + NADPH in the mitochondrion. Acetaldehyde:NADP+ oxidoreductase, encoded by KLMA_50012.
- acetaldehyde + H2O + NADP(+) -> 2 H+ + acetate + NADPH in the mitochondrion. Acetaldehyde:NADP+ oxidoreductase, encoded by KLMA_40404.
- acetaldehyde + H2O + NADP(+) -> 2 H+ + acetate + NADPH in the mitochondrion. Acetaldehyde:NADP+ oxidoreductase, encoded by KLMA_10742.
- acetaldehyde + H2O + NADP(+) -> 2 H+ + acetate + NADPH in the mitochondrion. Acetaldehyde:NADP+ oxidoreductase, encoded by KLMA_20672.
- 2 H+ + NADP(+) + isocitrate -> NADPH + oxalosuccinate in the mitochondrion. Isocitrate:NADP+ oxidoreductase, encoded by KLMA_40470.
- oxalosuccinate -> CO2 + 2 H+ + 2-oxoglutarate in the mitochondrion. oxalosuccinate carboxy-lyase (2-oxoglutarate-forming), encoded by KLMA_40470.
- TDP + 2-oxoglutarate -> CO2 + H+ + 3-carboxy-1-hydroxypropyl-ThPP in the mitochondrion. 2-oxoglutarate[m]+TDP[m]=>3-carboxy-1-hydroxypropyl-ThPP[m]+carbon dioxide[m], encoded by KLMA_60541.
- 3 H+ + enzyme N6-(lipoyl)lysine + 3-carboxy-1-hydroxypropyl-ThPP -> TDP + [dihydrolipoyllysine-residue succinyltransferase] S-succinyldihydrolipoyllysine in the mitochondrion. 3-carboxy-1-hydroxypropyl-ThPP[m]+enzyme N6-(lipoyl)lysine[m]=>[dihydrolipoyllysine-residue succinyltransferase] S-succinyldihydrolipoyllysine[m]+TDP[m], encoded by KLMA_60541.
- pyruvate + TDP -> 2-(alpha-hydroxyethyl)thiamine diphosphate + CO2 + H+ in the mitochondrion. pyruvate:thiamin diphosphate acetaldehydetransferase (decarboxylating), encoded by KLMA_20278 and KLMA_20172.
- 2-(alpha-hydroxyethyl)thiamine diphosphate + 2 H+ + enzyme N6-(lipoyl)lysine -> TDP + [dihydrolipoyllysine-residue acetyltransferase] S-acetyldihydrolipoyllysine in the mitochondrion. 2-(alpha-hydroxyethyl)thiamine diphosphate[m]+enzyme N6-(lipoyl)lysine[m]=>[dihydrolipoyllysine-residue acetyltransferase] S-acetyldihydrolipoyllysine[m]+TDP[m], encoded by KLMA_20278 and KLMA_20172.
- TDP + (S)-2-acetolactate -> 2-(alpha-hydroxyethyl)thiamine diphosphate + 2 H+ + pyruvate in the mitochondrion. (S)-2-Acetolactate pyruvate-lyase (carboxylating), encoded by KLMA_30105.
- pyruvate + succinate -> (2S,3R)-3-hydroxybutane-1,2,3-tricarboxylic acid in the mitochondrion. (2S,3R)-3-hydroxybutane-1,2,3-tricarboxylate pyruvate-lyase (succinate-forming), encoded by KLMA_70179.
- (2S,3R)-3-hydroxybutane-1,2,3-tricarboxylic acid -> pyruvate + succinate in the mitochondrion. (2S,3R)-3-hydroxybutane-1,2,3-tricarboxylate pyruvate-lyase (succinate-forming), encoded by KLMA_70179.
- pyruvate + succinate -> (2S,3R)-3-hydroxybutane-1,2,3-tricarboxylic acid in the mitochondrion. (2S,3R)-3-hydroxybutane-1,2,3-tricarboxylate pyruvate-lyase (succinate-forming), encoded by KLMA_70429.
- (2S,3R)-3-hydroxybutane-1,2,3-tricarboxylic acid -> pyruvate + succinate in the mitochondrion. (2S,3R)-3-hydroxybutane-1,2,3-tricarboxylate pyruvate-lyase (succinate-forming), encoded by KLMA_70429.
- 2-(alpha-hydroxyethyl)thiamine diphosphate + 2 H+ + pyruvate -> TDP + 2-acetyllactic acid in the mitochondrion. 2-Acetolactate pyruvate-lyase (carboxylating), encoded by KLMA_30105.
- TDP + (S)-2-acetolactate -> 2-(alpha-hydroxyethyl)thiamine diphosphate + 2 H+ + pyruvate in the mitochondrion. (S)-2-Acetolactate pyruvate-lyase (carboxylating), encoded by KLMA_30148.
- 2-(alpha-hydroxyethyl)thiamine diphosphate + 2 H+ + pyruvate -> TDP + 2-acetyllactic acid in the mitochondrion. 2-Acetolactate pyruvate-lyase (carboxylating), encoded by KLMA_30148.
- H+ + 2 pyruvate -> CO2 + (S)-2-acetolactate in the mitochondrion. pyruvate:pyruvate acetaldehydetransferase (decarboxylating);, encoded by KLMA_30148 and KLMA_30105.
- (S)-2-acetolactate -> 3-hydroxy-3-methyl-2-oxobutanoic acid in the mitochondrion. (S)-2-Acetolactate methylmutase, encoded by KLMA_30631.
- H+ + NADPH + 3-hydroxy-3-methyl-2-oxobutanoic acid -> NADP(+) + (R)-2,3-dihydroxy-3-methylbutanoate in the mitochondrion. (R)-2,3-Dihydroxy-3-methylbutanoate:NADP+ oxidoreductase (isomerizing), encoded by KLMA_30631.
- NADP(+) + (R)-2,3-dihydroxy-3-methylbutanoate -> H+ + NADPH + 3-hydroxy-3-methyl-2-oxobutanoic acid in the mitochondrion. (R)-2,3-Dihydroxy-3-methylbutanoate:NADP+ oxidoreductase (isomerizing), encoded by KLMA_30631.
- 3-hydroxy-3-methyl-2-oxobutanoic acid -> (S)-2-acetolactate in the mitochondrion. (S)-2-Acetolactate methylmutase, encoded by KLMA_30631.
- (R)-2,3-dihydroxy-3-methylbutanoate -> H2O + 3-methyl-2-oxobutanoate in the mitochondrion. (R)-2,3-Dihydroxy-3-methylbutanoate hydro-lyase, encoded by KLMA_40259.
- L-glutamate + 3-methyl-2-oxobutanoate -> 2-oxoglutarate + L-valine in the mitochondrion. L-Valine:2-oxoglutarate aminotransferase, encoded by KLMA_10514.
- 2-oxoglutarate + L-alanine -> pyruvate + L-glutamate in the mitochondrion. L-Alanine:2-oxoglutarate aminotransferase, encoded by KLMA_40139.
- pyruvate + L-glutamate -> 2-oxoglutarate + L-alanine in the mitochondrion. L-Alanine:2-oxoglutarate aminotransferase, encoded by KLMA_40139.
- 2-oxoglutarate + L-aspartate -> oxaloacetate + L-glutamate in the mitochondrion. L-Aspartate:2-oxoglutarate aminotransferase, encoded by KLMA_20153.
- oxaloacetate + L-glutamate -> 2-oxoglutarate + L-aspartate in the mitochondrion. L-Aspartate:2-oxoglutarate aminotransferase, encoded by KLMA_20153.
- 2-oxoglutarate + L-aspartate -> oxaloacetate + L-glutamate in the mitochondrion. L-Aspartate:2-oxoglutarate aminotransferase, encoded by KLMA_40083.
- oxaloacetate + L-glutamate -> 2-oxoglutarate + L-aspartate in the mitochondrion. L-Aspartate:2-oxoglutarate aminotransferase, encoded by KLMA_40083.
- 2-oxoglutarate + L-leucine -> L-glutamate + 4-methyl-2-oxopentanoate in the mitochondrion. L-Leucine:2-oxoglutarate aminotransferase, encoded by KLMA_10514.
- L-glutamate + 4-methyl-2-oxopentanoate -> 2-oxoglutarate + L-leucine in the mitochondrion. L-Leucine:2-oxoglutarate aminotransferase, encoded by KLMA_10514.
- 2-oxoglutarate + L-valine -> L-glutamate + 3-methyl-2-oxobutanoate in the mitochondrion. L-Valine:2-oxoglutarate aminotransferase, encoded by KLMA_10514.
- H2O + acetyl-CoA + 3-methyl-2-oxobutanoate -> H+ + CoA + 2-isopropylmalate in the mitochondrion. acetyl-CoA:3-methyl-2-oxobutanoate C-acetyltransferase (thioester-hydrolysing, carboxymethyl-forming);, encoded by KLMA_50402.
- 2-isopropylmalate -> H2O + 2-isopropylmaleic acid in the mitochondrion. 2-Isopropylmalate hydro-lyase, encoded by KLMA_50154.
- H2O + 2-isopropylmaleic acid -> 2-isopropylmalate in the mitochondrion. 2-Isopropylmalate hydro-lyase, encoded by KLMA_50154.
- H2O + 2-isopropylmaleic acid -> (2R,3S)-3-isopropylmalate in the mitochondrion. 3-Isopropylmalate hydro-lyase, encoded by KLMA_50154.
- (2R,3S)-3-isopropylmalate -> H2O + 2-isopropylmaleic acid in the mitochondrion. 3-Isopropylmalate hydro-lyase, encoded by KLMA_50154.
- NAD + (2R,3S)-3-isopropylmalate -> H+ + NADH + (2S)-2-isopropyl-3-oxosuccinate in the mitochondrion. 3-Isopropylmalate:NAD+ oxidoreductase, encoded by KLMA_20483.
- H+ + (2S)-2-isopropyl-3-oxosuccinate -> CO2 + 4-methyl-2-oxopentanoate in the mitochondrion. (2S)-2-isopropyl-3-oxosuccinate[m]=>4-methyl-2-oxopentanoate[m]+carbon dioxide[m], encoded by KLMA_20483.
- H+ + NADH + (2S)-2-isopropyl-3-oxosuccinate -> NAD + (2R,3S)-3-isopropylmalate in the mitochondrion. 3-Isopropylmalate:NAD+ oxidoreductase, encoded by KLMA_20483.
- H2O + acetyl-CoA + 3-methyl-2-oxobutanoate -> H+ + CoA + 2-isopropylmalate in the mitochondrion. acetyl-CoA:3-methyl-2-oxobutanoate C-acetyltransferase (thioester-hydrolysing, carboxymethyl-forming);, encoded by KLMA_60226.
- 2 H+ + H2O + 5,10-methylenetetrahydrofolate + 3-methyl-2-oxobutanoate -> THF + 2-dehydropantoate in the mitochondrion. 5,10-Methylenetetrahydrofolate:3-methyl-2-oxobutanoate hydroxymethyltransferase, encoded by KLMA_10804.
- NAD + L-glycine + THF -> CO2 + 2 H+ + NADH + 5,10-methylenetetrahydrofolate + ammonium in the mitochondrion. glycine synthase;, encoded by KLMA_50231.
- 2 H+ + H2O + 5,10-methylenetetrahydrofolate + L-glycine -> THF + L-serine in the mitochondrion. 5,10-Methylenetetrahydrofolate:glycine hydroxymethyltransferase, encoded by KLMA_50050.
- THF + L-serine -> 2 H+ + H2O + 5,10-methylenetetrahydrofolate + L-glycine in the mitochondrion. 5,10-Methylenetetrahydrofolate:glycine hydroxymethyltransferase, encoded by KLMA_50050.
- 2 H+ + H2O + 5,10-methylenetetrahydrofolate + L-glycine -> THF + L-serine in the mitochondrion. 5,10-Methylenetetrahydrofolate:glycine hydroxymethyltransferase, encoded by KLMA_20305.
- THF + L-serine -> 2 H+ + H2O + 5,10-methylenetetrahydrofolate + L-glycine in the mitochondrion. 5,10-Methylenetetrahydrofolate:glycine hydroxymethyltransferase, encoded by KLMA_20305.
- NADP(+) + 5,10-methylenetetrahydrofolate -> NADPH + 5,10-methenyl-THF in the mitochondrion. 5,10-methylenetetrahydrofolate:NADP+ oxidoreductase, encoded by KLMA_60087.
- NADPH + 5,10-methenyl-THF -> NADP(+) + 5,10-methylenetetrahydrofolate in the mitochondrion. 5,10-methylenetetrahydrofolate:NADP+ oxidoreductase, encoded by KLMA_60087.
- NADP(+) + 5,10-methylenetetrahydrofolate -> NADPH + 5,10-methenyl-THF in the mitochondrion. 5,10-methylenetetrahydrofolate:NADP+ oxidoreductase, encoded by KLMA_70359.
- NADPH + 5,10-methenyl-THF -> NADP(+) + 5,10-methylenetetrahydrofolate in the mitochondrion. 5,10-methylenetetrahydrofolate:NADP+ oxidoreductase, encoded by KLMA_70359.
- 2 H+ + NADP(+) + isocitrate -> NADPH + oxalosuccinate in the mitochondrion. Isocitrate:NADP+ oxidoreductase, encoded by KLMA_30149.
- oxalosuccinate -> CO2 + 2 H+ + 2-oxoglutarate in the mitochondrion. oxalosuccinate carboxy-lyase (2-oxoglutarate-forming), encoded by KLMA_30149.
- 2-oxoglutarate + L-isoleucine -> L-glutamate + (S)-3-methyl-2-oxopentanoate in the mitochondrion. L-Isoleucine:2-oxoglutarate aminotransferase, encoded by KLMA_10514.
- L-glutamate + (S)-3-methyl-2-oxopentanoate -> 2-oxoglutarate + L-isoleucine in the mitochondrion. L-Isoleucine:2-oxoglutarate aminotransferase, encoded by KLMA_10514.
- H2O + acetyl-CoA + 2-oxoglutarate -> H+ + CoA + homocitrate in the mitochondrion. acetyl-CoA:2-oxoglutarate C-acetyltransferase (thioester-hydrolysing, carboxymethyl forming), encoded by KLMA_10771.
- homocitrate -> H2O + but-1-ene-1,2,4-tricarboxylic acid in the mitochondrion. 2-Hydroxybutane-1,2,4-tricarboxylate hydro-lyase, encoded by KLMA_30527.
- H2O + but-1-ene-1,2,4-tricarboxylic acid -> homocitrate in the mitochondrion. 2-Hydroxybutane-1,2,4-tricarboxylate hydro-lyase, encoded by KLMA_30527.
- H2O + but-1-ene-1,2,4-tricarboxylic acid -> homoisocitrate in the mitochondrion. Homoisocitrate hydro-lyase, encoded by KLMA_30527.
- NAD + homoisocitrate -> CO2 + NADH + 2-oxoadipic acid in the mitochondrion. (1R,2S)-1-hydroxybutane-1,2,4-tricarboxylate:NAD+ oxidoreductase (decarboxylating), encoded by KLMA_80130.
- 2 H+ + enzyme N6-(lipoyl)lysine + 2-oxoadipic acid -> CO2 + [dihydrolipoyllysine-residue succinyltransferase] S-glutaryldihydrolipoyllysine in the mitochondrion. 2-Oxoadipate:lipoamde 2-oxidoreductase(decarboxylating and acceptor-succinylating), encoded by KLMA_60541.
- CoA + [dihydrolipoyllysine-residue succinyltransferase] S-glutaryldihydrolipoyllysine -> enzyme N6-(dihydrolipoyl)lysine + glutaryl-CoA in the mitochondrion. Glutaryl-CoA:dihydrolipoamide S-succinyltransferase, encoded by KLMA_50493.
- enzyme N6-(dihydrolipoyl)lysine + glutaryl-CoA -> CoA + [dihydrolipoyllysine-residue succinyltransferase] S-glutaryldihydrolipoyllysine in the mitochondrion. Glutaryl-CoA:dihydrolipoamide S-succinyltransferase, encoded by KLMA_50493.
- acetyl-CoA + enzyme N6-(dihydrolipoyl)lysine -> [dihydrolipoyllysine-residue acetyltransferase] S-acetyldihydrolipoyllysine + CoA in the mitochondrion. acetyl-CoA:enzyme N6-(dihydrolipoyl)lysine S-acetyltransferase, encoded by KLMA_60529.
- [dihydrolipoyllysine-residue acetyltransferase] S-acetyldihydrolipoyllysine + CoA -> acetyl-CoA + enzyme N6-(dihydrolipoyl)lysine in the mitochondrion. acetyl-CoA:enzyme N6-(dihydrolipoyl)lysine S-acetyltransferase, encoded by KLMA_60529.
- H2O + acetyl-CoA + oxaloacetate -> H+ + CoA + citrate in the mitochondrion. acetyl-CoA:oxaloacetate C-acetyltransferase (thioester-hydrolysing), encoded by KLMA_20105.
- citrate -> H2O + cis-aconitate in the mitochondrion. citrate hydro-lyase (cis-aconitate-forming), encoded by KLMA_10153.
- H2O + cis-aconitate -> citrate in the mitochondrion. citrate hydro-lyase (cis-aconitate-forming), encoded by KLMA_10153.
- citrate -> H2O + cis-aconitate in the mitochondrion. citrate hydro-lyase (cis-aconitate-forming), encoded by KLMA_30312.
- H2O + cis-aconitate -> citrate in the mitochondrion. citrate hydro-lyase (cis-aconitate-forming), encoded by KLMA_30312.
- H2O + cis-aconitate -> isocitrate in the mitochondrion. isocitrate hydro-lyase (cis-aconitate-forming), encoded by KLMA_10153.
- NAD + isocitrate -> CO2 + NADH + 2-oxoglutarate in the mitochondrion. Isocitrate:NAD+ oxidoreductase (decarboxylating), encoded by KLMA_80139.
- H2O + acetyl-CoA + 2-oxoglutarate -> H+ + CoA + homocitrate in the mitochondrion. acetyl-CoA:2-oxoglutarate C-acetyltransferase (thioester-hydrolysing, carboxymethyl forming), encoded by KLMA_60493.
- 2-oxoglutarate + erythro-4-hydroxy-L-glutamic acid -> H+ + L-glutamate + D-4-hydroxy-2-oxoglutarate in the mitochondrion. L-erythro-4-hydroxyglutamate:2-oxoglutarate aminotransferase, encoded by KLMA_20153.
- 2 H+ + NADH + L-glutamate -> H2O + NAD + L-glutamic 5-semialdehyde in the mitochondrion. L-Glutamate 5-semialdehyde:NAD+ oxidoreductase, encoded by KLMA_30424.
- H2O + NAD + L-glutamic 5-semialdehyde -> 2 H+ + NADH + L-glutamate in the mitochondrion. L-Glutamate 5-semialdehyde:NAD+ oxidoreductase, encoded by KLMA_30424.
- acetyl-CoA + L-glutamate -> H+ + CoA + N-acetyl-L-glutamate in the mitochondrion. acetyl-CoA:L-glutamate N-acetyltransferase, encoded by KLMA_20817.
- ATP + N-acetyl-L-glutamate -> ADP + N-acetyl-L-gamma-glutamyl phosphate in the mitochondrion. ATP:N-acetyl-L-glutamate 5-phosphotransferase, encoded by KLMA_70175.
- H+ + NADPH + N-acetyl-L-gamma-glutamyl phosphate -> NADP(+) + phosphate + 2-acetamido-5-oxopentanoate in the mitochondrion. N-Acetyl-L-glutamate-5-semialdehyde:NADP+ 5-oxidoreductase (phosphrylating), encoded by KLMA_70175.
- L-glutamate + 2-acetamido-5-oxopentanoate -> 2-oxoglutarate + N(2)-acetyl-L-ornithine in the mitochondrion. N2-Acetyl-L-ornithine:2-oxoglutarate aminotransferase, encoded by KLMA_80395.
- 2-oxoglutarate + erythro-4-hydroxy-L-glutamic acid -> H+ + L-glutamate + D-4-hydroxy-2-oxoglutarate in the mitochondrion. L-erythro-4-hydroxyglutamate:2-oxoglutarate aminotransferase, encoded by KLMA_40083.
- acetyl-CoA + L-glutamate -> H+ + CoA + N-acetyl-L-glutamate in the mitochondrion. acetyl-CoA:L-glutamate N-acetyltransferase, encoded by KLMA_60181.
- L-glutamate + N(2)-acetyl-L-ornithine -> H+ + N-acetyl-L-glutamate + L-ornithine in the mitochondrion. N2-Acetyl-L-ornithine:L-glutamate N-acetyltransferase, encoded by KLMA_60181.
- L-glutamate + 4-(2-aminophenyl)-2,4-dioxobutanoate -> H+ + 2-oxoglutarate + L-kynurenine in the mitochondrion. L-Kynurenine:2-oxoglutarate aminotransferase, encoded by KLMA_50067.
- 2-oxoglutarate + 3-hydroxy-L-kynurenine -> L-glutamate + 4-(2-amino-3-hydroxyphenyl)-2,4-dioxobutanoate in the mitochondrion. 3-Hydroxy-L-kynurenine:2-oxoglutarate aminotransferase, encoded by KLMA_50067.
- ATP + L-glutamate + tRNA(Glu), mitochondrial -> diphosphate + AMP + Glu-tRNA(Glu) in the mitochondrion. L-glutamate:tRNA(Glu) ligase (AMP-forming), encoded by KLMA_30709.
- ATP + L-glutamate + tRNA(Glu), mitochondrial -> diphosphate + AMP + Glu-tRNA(Glu) in the mitochondrion. L-glutamate:tRNA(Glu) ligase (AMP-forming), encoded by KLMA_20351.
- H+ + 2-oxoglutarate + L-kynurenine -> L-glutamate + 4-(2-aminophenyl)-2,4-dioxobutanoate in the mitochondrion. L-Kynurenine:2-oxoglutarate aminotransferase, encoded by KLMA_50067.
- NADP(+) + (S)-lactaldehyde -> H+ + NADPH + methylglyoxal in the mitochondrion. (S)-Lactaldehyde:NADP+ oxidoreductase, encoded by KLMA_30018.
- H+ + NADH + methylglyoxal -> NAD + (R)-lactaldehyde in the mitochondrion. (R)-Lactaldehyde:NAD+ oxidoreductase, encoded by KLMA_10097.
- NAD + (R)-lactaldehyde -> H+ + NADH + methylglyoxal in the mitochondrion. (R)-Lactaldehyde:NAD+ oxidoreductase, encoded by KLMA_10097.
- glutathione + methylglyoxal -> (R)-S-lactoylglutathione in the mitochondrion. (R)-S-Lactoylglutathione methylglyoxal-lyase (isomerizing), encoded by KLMA_60462.
- H2O + (R)-S-lactoylglutathione -> H+ + (R)-lactate + glutathione in the mitochondrion. (R)-S-Lactoylglutathione hydrolase, encoded by KLMA_30243.
- 2 ferricytochrome c + (R)-lactate -> 2 H+ + pyruvate + 2 ferrocytochrome c in the mitochondrion. (R)-Lactate:ferricytochrome-c 2-oxidoreductase, encoded by KLMA_10649.
- 2 H+ + 2 ferrocytochrome c + hydrogen peroxide -> 2 H2O + 2 ferricytochrome c in the mitochondrion. ferrocytochrome-c:hydrogen-peroxide oxidoreductase, encoded by KLMA_50260.
- (S)-lactate + 2 ferricytochrome c -> 2 H+ + pyruvate + 2 ferrocytochrome c in the mitochondrion. (S)-Lactate:ferricytochrome-c 2-oxidoreductase, encoded by KLMA_10621.
- H+ + pyruvate + 2-oxobutanoate -> CO2 + (S)-2-acetyl-2-hydroxybutanoate in the mitochondrion. pyruvate:2-oxobutanoate acetaldehydetransferase (decarboxylating), encoded by KLMA_30148 and KLMA_30105.
- (S)-2-acetyl-2-hydroxybutanoate -> (R)-3-hydroxy-3-methyl-2-oxopentanoate in the mitochondrion. (S)-2-Aceto-2-hydroxybutanoate:NADP+ oxidoreductase (isomerizing), encoded by KLMA_30631.
- H+ + NADPH + (R)-3-hydroxy-3-methyl-2-oxopentanoate -> NADP(+) + (2R,3R)-2,3-dihydroxy-3-methylpentanoate in the mitochondrion. (R)-2,3-Dihydroxy-3-methylpentanoate:NADP+ oxidoreductase (isomerizing), encoded by KLMA_30631.
- NADP(+) + (2R,3R)-2,3-dihydroxy-3-methylpentanoate -> H+ + NADPH + (R)-3-hydroxy-3-methyl-2-oxopentanoate in the mitochondrion. (R)-2,3-Dihydroxy-3-methylpentanoate:NADP+ oxidoreductase (isomerizing), encoded by KLMA_30631.
- (R)-3-hydroxy-3-methyl-2-oxopentanoate -> (S)-2-acetyl-2-hydroxybutanoate in the mitochondrion. (S)-2-Aceto-2-hydroxybutanoate:NADP+ oxidoreductase (isomerizing), encoded by KLMA_30631.
- (2R,3R)-2,3-dihydroxy-3-methylpentanoate -> H2O + (S)-3-methyl-2-oxopentanoate in the mitochondrion. (R)-2,3-Dihydroxy-3-methylpentanoate hydro-lyase, encoded by KLMA_40259.
- NADP(+) + (S)-lactaldehyde -> H+ + NADPH + methylglyoxal in the mitochondrion. (S)-Lactaldehyde:NADP+ oxidoreductase, encoded by KLMA_60481.
- H+ + NADPH + methylglyoxal -> NADP(+) + (S)-lactaldehyde in the mitochondrion. (S)-Lactaldehyde:NADP+ oxidoreductase, encoded by KLMA_30018.
- NADP(+) + butyryl-[acp] -> H+ + NADPH + but-2-enoyl-[acp] in the mitochondrion. Butyryl-[acyl-carrier protein]:malonyl-CoA C-acyltransferase(decarboxylating, oxoacyl- and enoyl-reducing and thioester-hydrolysing), encoded by KLMA_60271.
- H2O + but-2-enoyl-[acp] -> (3R)-3-hydroxybutanoyl-[acp] in the mitochondrion. (3R)-3-Hydroxybutanoyl-[acyl-carrier-protein] hydro-lyase, encoded by KLMA_40526.
- (3R)-3-hydroxybutanoyl-[acp] -> H2O + but-2-enoyl-[acp] in the mitochondrion. (3R)-3-Hydroxybutanoyl-[acyl-carrier-protein] hydro-lyase, encoded by KLMA_40526.
- H+ + NADH + but-2-enoyl-[acp] -> NAD + butyryl-[acp] in the mitochondrion. Butyryl-[acyl-carrier protein]:malonyl-CoA C-acyltransferase(decarboxylating, oxoacyl- and enoyl-reducing), encoded by KLMA_40526.
- NAD + butyryl-[acp] -> H+ + NADH + but-2-enoyl-[acp] in the mitochondrion. Butyryl-[acyl-carrier protein]:malonyl-CoA C-acyltransferase(decarboxylating, oxoacyl- and enoyl-reducing), encoded by KLMA_40526.
- H+ + NADH + but-2-enoyl-[acp] -> NAD + butyryl-[acp] in the mitochondrion. Butyryl-[acyl-carrier protein]:malonyl-CoA C-acyltransferase(decarboxylating, oxoacyl- and enoyl-reducing), encoded by KLMA_70219.
- NAD + butyryl-[acp] -> H+ + NADH + but-2-enoyl-[acp] in the mitochondrion. Butyryl-[acyl-carrier protein]:malonyl-CoA C-acyltransferase(decarboxylating, oxoacyl- and enoyl-reducing), encoded by KLMA_70219.
- H+ + NADPH + but-2-enoyl-[acp] -> NADP(+) + butyryl-[acp] in the mitochondrion. Butyryl-[acyl-carrier protein]:malonyl-CoA C-acyltransferase(decarboxylating, oxoacyl- and enoyl-reducing and thioester-hydrolysing), encoded by KLMA_60271.
- NADP(+) + (3R)-3-hydroxybutanoyl-[acp] -> H+ + NADPH + acetoacetyl-[acp] in the mitochondrion. (3R)-3-Hydroxybutanoyl-[acyl-carrier protein]:NADP+ oxidoreductase, encoded by KLMA_70219.
- H+ + NADPH + acetoacetyl-[acp] -> NADP(+) + (3R)-3-hydroxybutanoyl-[acp] in the mitochondrion. (3R)-3-Hydroxybutanoyl-[acyl-carrier protein]:NADP+ oxidoreductase, encoded by KLMA_70219.
- NADP(+) + (3R)-3-hydroxydecanoyl-[acp] -> H+ + NADPH + 3-oxodecanoyl-[acp] in the mitochondrion. (3R)-3-Hydroxydecanoyl-[acyl-carrier-protein]:NADP+ oxidoreductase, encoded by KLMA_70219.
- H+ + NADPH + 3-oxodecanoyl-[acp] -> NADP(+) + (3R)-3-hydroxydecanoyl-[acp] in the mitochondrion. (3R)-3-Hydroxydecanoyl-[acyl-carrier-protein]:NADP+ oxidoreductase, encoded by KLMA_70219.
- NADP(+) + dodecanoyl-[acp] -> H+ + NADPH + trans-dodec-2-enoyl-[acp] in the mitochondrion. Dodecanoyl-[acyl-carrier protein]: malonyl-CoA C-acyltransferase(decarboxylating, oxoacyl- and enoyl-reducing and thioester-hydrolysing), encoded by KLMA_60271.
- H+ + NADH + trans-dodec-2-enoyl-[acp] -> NAD + dodecanoyl-[acp] in the mitochondrion. Dodecanoyl-[acyl-carrier protein]:malonyl-CoA C-acyltransferase(decarboxylating, oxoacyl- and enoyl-reducing), encoded by KLMA_40526.
- NAD + dodecanoyl-[acp] -> H+ + NADH + trans-dodec-2-enoyl-[acp] in the mitochondrion. Dodecanoyl-[acyl-carrier protein]:malonyl-CoA C-acyltransferase(decarboxylating, oxoacyl- and enoyl-reducing), encoded by KLMA_40526.
- H+ + NADH + trans-dodec-2-enoyl-[acp] -> NAD + dodecanoyl-[acp] in the mitochondrion. Dodecanoyl-[acyl-carrier protein]:malonyl-CoA C-acyltransferase(decarboxylating, oxoacyl- and enoyl-reducing), encoded by KLMA_70219.
- NAD + dodecanoyl-[acp] -> H+ + NADH + trans-dodec-2-enoyl-[acp] in the mitochondrion. Dodecanoyl-[acyl-carrier protein]:malonyl-CoA C-acyltransferase(decarboxylating, oxoacyl- and enoyl-reducing), encoded by KLMA_70219.
- H+ + NADPH + trans-dodec-2-enoyl-[acp] -> NADP(+) + dodecanoyl-[acp] in the mitochondrion. Dodecanoyl-[acyl-carrier protein]: malonyl-CoA C-acyltransferase(decarboxylating, oxoacyl- and enoyl-reducing and thioester-hydrolysing), encoded by KLMA_60271.
- NADP(+) + hexanoyl-[acp] -> H+ + NADPH + trans-hex-2-enoyl-[acp] in the mitochondrion. Hexanoyl-[acyl-carrier protein]:oxoacyl- and enoyl-reducing and thioester-hydrolysing), encoded by KLMA_60271.
- H2O + trans-hex-2-enoyl-[acp] -> (R)-3-hydroxyhexanoyl-[acp] in the mitochondrion. (3R)-3-Hydroxybutanoyl-[acyl-carrier-protein] hydro-lyase, encoded by KLMA_40526.
- (R)-3-hydroxyhexanoyl-[acp] -> H2O + trans-hex-2-enoyl-[acp] in the mitochondrion. (3R)-3-Hydroxybutanoyl-[acyl-carrier-protein] hydro-lyase, encoded by KLMA_40526.
- H2O + trans-hex-2-enoyl-[acp] -> (R)-3-hydroxyhexanoyl-[acp] in the mitochondrion. (3R)-3-Hydroxybutanoyl-[acyl-carrier-protein] hydro-lyase, encoded by KLMA_70219.
- (R)-3-hydroxyhexanoyl-[acp] -> H2O + trans-hex-2-enoyl-[acp] in the mitochondrion. (3R)-3-Hydroxybutanoyl-[acyl-carrier-protein] hydro-lyase, encoded by KLMA_70219.
- H+ + NADH + trans-hex-2-enoyl-[acp] -> NAD + hexanoyl-[acp] in the mitochondrion. Hexanoyl-[acyl-carrier protein]:malonyl-CoA C-acyltransferase(decarboxylating, oxoacyl- and enoyl-reducing), encoded by KLMA_40526.
- NAD + hexanoyl-[acp] -> H+ + NADH + trans-hex-2-enoyl-[acp] in the mitochondrion. Hexanoyl-[acyl-carrier protein]:malonyl-CoA C-acyltransferase(decarboxylating, oxoacyl- and enoyl-reducing), encoded by KLMA_40526.
- H+ + NADH + trans-hex-2-enoyl-[acp] -> NAD + hexanoyl-[acp] in the mitochondrion. Hexanoyl-[acyl-carrier protein]:malonyl-CoA C-acyltransferase(decarboxylating, oxoacyl- and enoyl-reducing), encoded by KLMA_70219.
- NAD + hexanoyl-[acp] -> H+ + NADH + trans-hex-2-enoyl-[acp] in the mitochondrion. Hexanoyl-[acyl-carrier protein]:malonyl-CoA C-acyltransferase(decarboxylating, oxoacyl- and enoyl-reducing), encoded by KLMA_70219.
- H+ + NADPH + trans-hex-2-enoyl-[acp] -> NADP(+) + hexanoyl-[acp] in the mitochondrion. Hexanoyl-[acyl-carrier protein]:oxoacyl- and enoyl-reducing and thioester-hydrolysing), encoded by KLMA_60271.
- NADP(+) + octanoyl-ACP -> H+ + NADPH + trans-oct-2-enoyl-[acp] in the mitochondrion. Octanoyl-[acyl-carrier protein]:malonyl-CoA C-acyltransferase(decarboxylating, oxoacyl- and enoyl-reducing and thioester-hydrolysing), encoded by KLMA_60271.
- H2O + trans-oct-2-enoyl-[acp] -> (3R)-3-hydroxyoctanoyl-[acp] in the mitochondrion. (3R)-3-Hydroxybutanoyl-[acyl-carrier-protein] hydro-lyase;, encoded by KLMA_40526.
- (3R)-3-hydroxyoctanoyl-[acp] -> H2O + trans-oct-2-enoyl-[acp] in the mitochondrion. (3R)-3-Hydroxybutanoyl-[acyl-carrier-protein] hydro-lyase;, encoded by KLMA_40526.
- H2O + trans-oct-2-enoyl-[acp] -> (3R)-3-hydroxyoctanoyl-[acp] in the mitochondrion. (3R)-3-Hydroxybutanoyl-[acyl-carrier-protein] hydro-lyase;, encoded by KLMA_70219.
- (3R)-3-hydroxyoctanoyl-[acp] -> H2O + trans-oct-2-enoyl-[acp] in the mitochondrion. (3R)-3-Hydroxybutanoyl-[acyl-carrier-protein] hydro-lyase;, encoded by KLMA_70219.
- H+ + NADH + trans-oct-2-enoyl-[acp] -> NAD + octanoyl-ACP in the mitochondrion. Octanoyl-[acyl-carrier protein]:malonyl-CoA C-acyltransferase(decarboxylating, oxoacyl- and enoyl-reducing), encoded by KLMA_40526.
- NAD + octanoyl-ACP -> H+ + NADH + trans-oct-2-enoyl-[acp] in the mitochondrion. Octanoyl-[acyl-carrier protein]:malonyl-CoA C-acyltransferase(decarboxylating, oxoacyl- and enoyl-reducing), encoded by KLMA_40526.
- H+ + NADH + trans-oct-2-enoyl-[acp] -> NAD + octanoyl-ACP in the mitochondrion. Octanoyl-[acyl-carrier protein]:malonyl-CoA C-acyltransferase(decarboxylating, oxoacyl- and enoyl-reducing), encoded by KLMA_70219.
- NAD + octanoyl-ACP -> H+ + NADH + trans-oct-2-enoyl-[acp] in the mitochondrion. Octanoyl-[acyl-carrier protein]:malonyl-CoA C-acyltransferase(decarboxylating, oxoacyl- and enoyl-reducing), encoded by KLMA_70219.
- H+ + NADPH + trans-oct-2-enoyl-[acp] -> NADP(+) + octanoyl-ACP in the mitochondrion. Octanoyl-[acyl-carrier protein]:malonyl-CoA C-acyltransferase(decarboxylating, oxoacyl- and enoyl-reducing and thioester-hydrolysing), encoded by KLMA_60271.
- NADP(+) + decanoyl-[acp] -> H+ + NADPH + trans-dec-2-enoyl-[acp] in the mitochondrion. Decanoyl-[acyl-carrier protein]:malonyl-CoA C-acyltransferase(decarboxylating, oxoacyl- and enoyl-reducing and thioester-hydrolysing), encoded by KLMA_60271.
- H2O + trans-dec-2-enoyl-[acp] -> (3R)-3-hydroxydecanoyl-[acp] in the mitochondrion. (3R)-3-Hydroxybutanoyl-[acyl-carrier-protein] hydro-lyase, encoded by KLMA_40526.
- (3R)-3-hydroxydecanoyl-[acp] -> H2O + trans-dec-2-enoyl-[acp] in the mitochondrion. (3R)-3-Hydroxybutanoyl-[acyl-carrier-protein] hydro-lyase, encoded by KLMA_40526.
- H2O + trans-dec-2-enoyl-[acp] -> (3R)-3-hydroxydecanoyl-[acp] in the mitochondrion. (3R)-3-Hydroxybutanoyl-[acyl-carrier-protein] hydro-lyase, encoded by KLMA_70219.
- (3R)-3-hydroxydecanoyl-[acp] -> H2O + trans-dec-2-enoyl-[acp] in the mitochondrion. (3R)-3-Hydroxybutanoyl-[acyl-carrier-protein] hydro-lyase, encoded by KLMA_70219.
- H+ + NADH + trans-dec-2-enoyl-[acp] -> NAD + decanoyl-[acp] in the mitochondrion. Decanoyl-[acyl-carrier protein]:malonyl-CoA C-acyltransferase(decarboxylating, oxoacyl- and enoyl-reducing), encoded by KLMA_40526.
- NAD + decanoyl-[acp] -> H+ + NADH + trans-dec-2-enoyl-[acp] in the mitochondrion. Decanoyl-[acyl-carrier protein]:malonyl-CoA C-acyltransferase(decarboxylating, oxoacyl- and enoyl-reducing), encoded by KLMA_40526.
- H+ + NADH + trans-dec-2-enoyl-[acp] -> NAD + decanoyl-[acp] in the mitochondrion. Decanoyl-[acyl-carrier protein]:malonyl-CoA C-acyltransferase(decarboxylating, oxoacyl- and enoyl-reducing), encoded by KLMA_70219.
- NAD + decanoyl-[acp] -> H+ + NADH + trans-dec-2-enoyl-[acp] in the mitochondrion. Decanoyl-[acyl-carrier protein]:malonyl-CoA C-acyltransferase(decarboxylating, oxoacyl- and enoyl-reducing), encoded by KLMA_70219.
- H+ + NADPH + trans-dec-2-enoyl-[acp] -> NADP(+) + decanoyl-[acp] in the mitochondrion. Decanoyl-[acyl-carrier protein]:malonyl-CoA C-acyltransferase(decarboxylating, oxoacyl- and enoyl-reducing and thioester-hydrolysing), encoded by KLMA_60271.
- NADP(+) + tetradecanoyl-[acp] -> H+ + NADPH + trans-tetradec-2-enoyl-[acp] in the mitochondrion. Tetradecanoyl-[acyl-carrier protein]:malonyl-CoA C-acyltransferase(decarboxylating, oxoacyl- and enoyl-reducing and thioester-hydrolysing), encoded by KLMA_60271.
- H2O + trans-tetradec-2-enoyl-[acp] -> (3R)-3-hydroxytetradecanoyl-[acp] in the mitochondrion. (3R)-3-Hydroxypalmitoyl-[acyl-carrier-protein] hydro-lyase, encoded by KLMA_40526.
- (3R)-3-hydroxytetradecanoyl-[acp] -> H2O + trans-tetradec-2-enoyl-[acp] in the mitochondrion. (3R)-3-Hydroxypalmitoyl-[acyl-carrier-protein] hydro-lyase, encoded by KLMA_40526.
- H2O + trans-tetradec-2-enoyl-[acp] -> (3R)-3-hydroxytetradecanoyl-[acp] in the mitochondrion. (3R)-3-Hydroxypalmitoyl-[acyl-carrier-protein] hydro-lyase, encoded by KLMA_70219.
- (3R)-3-hydroxytetradecanoyl-[acp] -> H2O + trans-tetradec-2-enoyl-[acp] in the mitochondrion. (3R)-3-Hydroxypalmitoyl-[acyl-carrier-protein] hydro-lyase, encoded by KLMA_70219.
- H+ + NADH + trans-tetradec-2-enoyl-[acp] -> NAD + tetradecanoyl-[acp] in the mitochondrion. Tetradecanoyl-[acyl-carrier protein]:malonyl-CoA C-acyltransferase(decarboxylating, oxoacyl- and enoyl-reducing), encoded by KLMA_40526.
- NAD + tetradecanoyl-[acp] -> H+ + NADH + trans-tetradec-2-enoyl-[acp] in the mitochondrion. Tetradecanoyl-[acyl-carrier protein]:malonyl-CoA C-acyltransferase(decarboxylating, oxoacyl- and enoyl-reducing), encoded by KLMA_40526.
- H+ + NADH + trans-tetradec-2-enoyl-[acp] -> NAD + tetradecanoyl-[acp] in the mitochondrion. Tetradecanoyl-[acyl-carrier protein]:malonyl-CoA C-acyltransferase(decarboxylating, oxoacyl- and enoyl-reducing), encoded by KLMA_70219.
- NAD + tetradecanoyl-[acp] -> H+ + NADH + trans-tetradec-2-enoyl-[acp] in the mitochondrion. Tetradecanoyl-[acyl-carrier protein]:malonyl-CoA C-acyltransferase(decarboxylating, oxoacyl- and enoyl-reducing), encoded by KLMA_70219.
- H+ + NADPH + trans-tetradec-2-enoyl-[acp] -> NADP(+) + tetradecanoyl-[acp] in the mitochondrion. Tetradecanoyl-[acyl-carrier protein]:malonyl-CoA C-acyltransferase(decarboxylating, oxoacyl- and enoyl-reducing and thioester-hydrolysing), encoded by KLMA_60271.
- NADP(+) + hexadecanoyl-[acp] -> H+ + NADPH + trans-hexadec-2-enoyl-[acp] in the mitochondrion. Hexadecanoyl-[acyl-carrier protein:malonyl-CoA C-acyltransferase(decarboxylating, oxoacyl- and enoyl-reducing and thioester-hydrolysing), encoded by KLMA_60271.
- H2O + trans-hexadec-2-enoyl-[acp] -> (3R)-3-hydroxypalmitoyl-[acp] in the mitochondrion. (3R)-3-Hydroxypalmitoyl-[acyl-carrier-protein] hydro-lyase, encoded by KLMA_40526.
- (3R)-3-hydroxypalmitoyl-[acp] -> H2O + trans-hexadec-2-enoyl-[acp] in the mitochondrion. (3R)-3-Hydroxypalmitoyl-[acyl-carrier-protein] hydro-lyase, encoded by KLMA_40526.
- H2O + trans-hexadec-2-enoyl-[acp] -> (3R)-3-hydroxypalmitoyl-[acp] in the mitochondrion. (3R)-3-Hydroxypalmitoyl-[acyl-carrier-protein] hydro-lyase, encoded by KLMA_70219.
- (3R)-3-hydroxypalmitoyl-[acp] -> H2O + trans-hexadec-2-enoyl-[acp] in the mitochondrion. (3R)-3-Hydroxypalmitoyl-[acyl-carrier-protein] hydro-lyase, encoded by KLMA_70219.
- H+ + NADH + trans-hexadec-2-enoyl-[acp] -> NAD + hexadecanoyl-[acp] in the mitochondrion. Hexadecanoyl-[acyl-carrier protein]:malonyl-CoA C-acyltransferase(decarboxylating, oxoacyl- and enoyl-reducing), encoded by KLMA_40526.
- NAD + hexadecanoyl-[acp] -> H+ + NADH + trans-hexadec-2-enoyl-[acp] in the mitochondrion. Hexadecanoyl-[acyl-carrier protein]:malonyl-CoA C-acyltransferase(decarboxylating, oxoacyl- and enoyl-reducing), encoded by KLMA_40526.
- H+ + NADH + trans-hexadec-2-enoyl-[acp] -> NAD + hexadecanoyl-[acp] in the mitochondrion. Hexadecanoyl-[acyl-carrier protein]:malonyl-CoA C-acyltransferase(decarboxylating, oxoacyl- and enoyl-reducing), encoded by KLMA_70219.
- NAD + hexadecanoyl-[acp] -> H+ + NADH + trans-hexadec-2-enoyl-[acp] in the mitochondrion. Hexadecanoyl-[acyl-carrier protein]:malonyl-CoA C-acyltransferase(decarboxylating, oxoacyl- and enoyl-reducing), encoded by KLMA_70219.
- H+ + NADPH + trans-hexadec-2-enoyl-[acp] -> NADP(+) + hexadecanoyl-[acp] in the mitochondrion. Hexadecanoyl-[acyl-carrier protein:malonyl-CoA C-acyltransferase(decarboxylating, oxoacyl- and enoyl-reducing and thioester-hydrolysing), encoded by KLMA_60271.
- NADP(+) + palmitoyl-CoA -> H+ + NADPH + hexadec-2-enoyl-CoA in the mitochondrion. hexadecanoyl-CoA:NADP+ trans-2-oxidoreductase;, encoded by KLMA_60271.
- H+ + NADPH + hexadec-2-enoyl-CoA -> NADP(+) + palmitoyl-CoA in the mitochondrion. hexadecanoyl-CoA:NADP+ trans-2-oxidoreductase;, encoded by KLMA_60271.
- NADP(+) + decanoyl-CoA -> H+ + NADPH + trans-dec-2-enoyl-CoA in the mitochondrion. trans-Dec-2-enoyl-CoA reductase, encoded by KLMA_60271.
- H2O + trans-dec-2-enoyl-CoA -> (R)-3-hydroxydecanoyl-CoA in the mitochondrion. (S)-Hydroxydecanoyl-CoA hydro-lyase, encoded by KLMA_70426.
- NAD + (R)-3-hydroxydecanoyl-CoA -> H+ + NADH + 3-oxodecanoyl-CoA in the mitochondrion. (S)-hydroxydecanoyl-CoA:NAD+ oxidoreductase, encoded by KLMA_70426.
- H+ + NADH + 3-oxodecanoyl-CoA -> NAD + (R)-3-hydroxydecanoyl-CoA in the mitochondrion. (S)-hydroxydecanoyl-CoA:NAD+ oxidoreductase, encoded by KLMA_70426.
- NAD + (R)-3-hydroxydecanoyl-CoA -> H+ + NADH + 3-oxodecanoyl-CoA in the mitochondrion. (S)-hydroxydecanoyl-CoA:NAD+ oxidoreductase, encoded by KLMA_30357.
- H+ + NADH + 3-oxodecanoyl-CoA -> NAD + (R)-3-hydroxydecanoyl-CoA in the mitochondrion. (S)-hydroxydecanoyl-CoA:NAD+ oxidoreductase, encoded by KLMA_30357.
- (R)-3-hydroxydecanoyl-CoA -> H2O + trans-dec-2-enoyl-CoA in the mitochondrion. (S)-Hydroxydecanoyl-CoA hydro-lyase, encoded by KLMA_70426.
- H+ + NADPH + trans-dec-2-enoyl-CoA -> NADP(+) + decanoyl-CoA in the mitochondrion. trans-Dec-2-enoyl-CoA reductase, encoded by KLMA_60271.
- NADP(+) + lauroyl-CoA -> H+ + NADPH + trans-dodec-2-enoyl-CoA in the mitochondrion. trans-Dodec-2-enoyl-CoA reductase, encoded by KLMA_60271.
- H2O + trans-dodec-2-enoyl-CoA -> (R)-3-hydroxylauroyl-CoA in the mitochondrion. (S)-3-Hydroxydodecanoyl-CoA hydro-lyase, encoded by KLMA_70426.
- (R)-3-hydroxylauroyl-CoA -> H2O + trans-dodec-2-enoyl-CoA in the mitochondrion. (S)-3-Hydroxydodecanoyl-CoA hydro-lyase, encoded by KLMA_70426.
- H+ + NADPH + trans-dodec-2-enoyl-CoA -> NADP(+) + lauroyl-CoA in the mitochondrion. trans-Dodec-2-enoyl-CoA reductase, encoded by KLMA_60271.
- NADP(+) + hexanoyl-CoA -> H+ + NADPH + trans-hex-2-enoyl-CoA in the mitochondrion. trans-Hex-2-enoyl-CoA reductase, encoded by KLMA_60271.
- H2O + trans-hex-2-enoyl-CoA -> (S)-hydroxyhexanoyl-CoA in the mitochondrion. (S)-Hydroxyhexanoyl-CoA hydro-lyase, encoded by KLMA_70426.
- NAD + (S)-hydroxyhexanoyl-CoA -> H+ + NADH + 3-oxohexanoyl-CoA in the mitochondrion. (S)-hydroxyhexanoyl-CoA:NAD+ oxidoreductase, encoded by KLMA_70426.
- H+ + NADH + 3-oxohexanoyl-CoA -> NAD + (S)-hydroxyhexanoyl-CoA in the mitochondrion. (S)-hydroxyhexanoyl-CoA:NAD+ oxidoreductase, encoded by KLMA_70426.
- NAD + (S)-hydroxyhexanoyl-CoA -> H+ + NADH + 3-oxohexanoyl-CoA in the mitochondrion. (S)-hydroxyhexanoyl-CoA:NAD+ oxidoreductase, encoded by KLMA_30357.
- H+ + NADH + 3-oxohexanoyl-CoA -> NAD + (S)-hydroxyhexanoyl-CoA in the mitochondrion. (S)-hydroxyhexanoyl-CoA:NAD+ oxidoreductase, encoded by KLMA_30357.
- (S)-hydroxyhexanoyl-CoA -> H2O + trans-hex-2-enoyl-CoA in the mitochondrion. (S)-Hydroxyhexanoyl-CoA hydro-lyase, encoded by KLMA_70426.
- H+ + NADPH + trans-hex-2-enoyl-CoA -> NADP(+) + hexanoyl-CoA in the mitochondrion. trans-Hex-2-enoyl-CoA reductase, encoded by KLMA_60271.
- NADP(+) + octanoyl-CoA -> H+ + NADPH + trans-oct-2-enoyl-CoA in the mitochondrion. trans-Oct-2-enoyl-CoA reductase, encoded by KLMA_60271.
- H2O + trans-oct-2-enoyl-CoA -> (S)-3-hydroxyoctanoyl-CoA in the mitochondrion. (S)-Hydroxyoctanoyl-CoA hydro-lyase, encoded by KLMA_70426.
- NAD + (S)-3-hydroxyoctanoyl-CoA -> H+ + NADH + 3-oxooctanoyl-CoA in the mitochondrion. (S)-hydroxyoctanoyl-CoA:NAD+ oxidoreductase, encoded by KLMA_70426.
- H+ + NADH + 3-oxooctanoyl-CoA -> NAD + (S)-3-hydroxyoctanoyl-CoA in the mitochondrion. (S)-hydroxyoctanoyl-CoA:NAD+ oxidoreductase, encoded by KLMA_70426.
- NAD + (S)-3-hydroxyoctanoyl-CoA -> H+ + NADH + 3-oxooctanoyl-CoA in the mitochondrion. (S)-hydroxyoctanoyl-CoA:NAD+ oxidoreductase, encoded by KLMA_30357.
- H+ + NADH + 3-oxooctanoyl-CoA -> NAD + (S)-3-hydroxyoctanoyl-CoA in the mitochondrion. (S)-hydroxyoctanoyl-CoA:NAD+ oxidoreductase, encoded by KLMA_30357.